One subsystem of iSynCJ816-glu (hongzhonglu/AlphaGEM), a genome-scale metabolic model of an organism or community that the file does not name: 29 reactions and 40 genes.
The model file names no subsystems; reactions are grouped by the subsystem or pathway that their identifiers have in BiGG, VMH, KEGG or MetaCyc, so a group may be only a fragment of its pathway.

- CO2 [cytosol] → CO2 [periplasm]. CO2 transporter via diffusion (periplasm), no gene assigned.
- D-Glucose [periplasm] + H+ [periplasm] ⇌ D-Glucose [cytosol] + H+ [cytosol]. D-glucose transport in via proton symport (periplasm), encoded by SGL_RS13045.
- Bicarbonate [periplasm] + Sodium [periplasm] → Bicarbonate [cytosol] + Sodium [cytosol]. Bicarbonate transport (Na/HCO3 cotransport periplasme), encoded by SGL_RS09335 or SGL_RS15100.
- ATP C10H12N5O13P3 [cytosol] + L-Glutamine [periplasm] + H2O [cytosol] → ADP C10H12N5O10P2 [cytosol] + L-Glutamine [cytosol] + H+ [cytosol] + Phosphate [cytosol]. L-glutamine transport via ABC system (periplasm) (EC 3.6.3.21), encoded by SGL_RS07090 and SGL_RS08035.
- L-Glutamate [periplasm] + Sodium [periplasm] → L-Glutamate [cytosol] + Sodium [cytosol]. Na+/glutamate symport (periplasm), encoded by (SGL_RS10915 and SGL_RS10910 and SGL_RS10905) or gltS.
- ATP C10H12N5O13P3 [cytosol] + H2O [cytosol] + Nitrate [periplasm] → ADP C10H12N5O10P2 [cytosol] + H+ [cytosol] + Nitrate [cytosol] + Phosphate [cytosol]. Nitrate transport via ABC system (periplasm) (EC 3.6.3.26), encoded by (SGL_RS06595 and SGL_RS05570 and SGL_RS06585 and SGL_RS06580) or (SGL_RS06595 and ntrB and SGL_RS06585 and SGL_RS06580) or (SGL_RS06595 and SGL_RS05570 and SGL_RS06585 and SGL_RS05565) or (SGL_RS06595 and ntrB and SGL_RS06585 and SGL_RS05565) or (SGL_RS15515 and SGL_RS05575 and SGL_RS05570 and SGL_RS06585 and SGL_RS06580) or (SGL_RS15515 and SGL_RS05575 and ntrB and SGL_RS06585 and SGL_RS06580) or (SGL_RS15515 and SGL_RS05575 and SGL_RS05570 and SGL_RS06585 and SGL_RS05565) or (SGL_RS15515 and SGL_RS05575 and ntrB and SGL_RS06585 and SGL_RS05565).
- Fe2+ [periplasm] + GTP C10H12N5O14P3 [cytosol] + H2O [cytosol] → Fe2+ [cytosol] + GDP C10H12N5O11P2 [cytosol] + H+ [cytosol] + Phosphate [cytosol]. Iron (II) transport via ABC system (GTP) (periplasm), encoded by feoB.
- H2O [periplasm] ⇌ H2O [cytosol]. H2O transport via diffusion (periplasm), encoded by SGL_RS08525.
- ATP C10H12N5O13P3 [cytosol] + Calcium [periplasm] + H2O [cytosol] → ADP C10H12N5O10P2 [cytosol] + Calcium [cytosol] + H+ [cytosol] + Phosphate [cytosol]. Calcium transport via ABC system (periplasm) (EC 3.6.3.8), encoded by SGL_RS16270 or SGL_RS08700.
- ATP C10H12N5O13P3 [cytosol] + Copper [periplasm] + H2O [cytosol] → ADP C10H12N5O10P2 [cytosol] + Copper [cytosol] + H+ [cytosol] + Phosphate [cytosol]. Copper transport via ABC system (periplasm) (EC 3.6.3.4), encoded by SGL_RS05435 or SGL_RS12475.
- ATP C10H12N5O13P3 [cytosol] + H2O [cytosol] + Spermidine [periplasm] → ADP C10H12N5O10P2 [cytosol] + H+ [cytosol] + Phosphate [cytosol] + Spermidine [cytosol]. Spermidine transport via ABC system (periplasm) (EC 3.6.3.31), encoded by SGL_RS12030.
- ATP C10H12N5O13P3 [cytosol] + H2O [cytosol] + Putrescine [periplasm] → ADP C10H12N5O10P2 [cytosol] + H+ [cytosol] + Phosphate [cytosol] + Putrescine [cytosol]. Putrescine transport via ABC system (periplasm) (EC 3.6.3.31), encoded by SGL_RS12030.
- Acetate [periplasm] + H+ [periplasm] ⇌ Acetate [cytosol] + H+ [cytosol]. Acetate reversible transport via proton symport (periplasm), no gene assigned.
- 2-Oxoglutarate [periplasm] + H+ [periplasm] ⇌ 2-Oxoglutarate [cytosol] + H+ [cytosol]. 2-oxoglutarate reversible transport via symport (periplasm), no gene assigned.
- Citrate [periplasm] + H+ [periplasm] ⇌ Citrate [cytosol] + H+ [cytosol]. Citrate proton symport periplasm, no gene assigned.
- Cyanate [periplasm] + H+ [periplasm] → Cyanate [cytosol] + H+ [cytosol]. Cyanate transport via proton symport (periplasm), no gene assigned.
- H+ [periplasm] + Putrescine [periplasm] → H+ [cytosol] + Putrescine [cytosol]. Putrescine transport in via proton symport, no gene assigned.
- H+ [periplasm] + Pyruvate [periplasm] ⇌ H+ [cytosol] + Pyruvate [cytosol]. Pyruvate reversible transport via proton symport (periplasm), no gene assigned.
- Carbon monoxide [periplasm] ⇌ Carbon monoxide [cytosol]. Co transport via diffusion (periplasm to cytosol), no gene assigned.
- L-Glutamate [periplasm] + H+ [periplasm] → L-Glutamate [cytosol] + H+ [cytosol]. L-glutamate transport via proton symport, reversible (periplasm), encoded by SGL_RS10915 and SGL_RS10910 and SGL_RS10905.
- ATP C10H12N5O13P3 [cytosol] + H2O [cytosol] + L-Lysine [periplasm] → ADP C10H12N5O10P2 [cytosol] + H+ [cytosol] + L-Lysine [cytosol] + Phosphate [cytosol]. L-lysine transport via ABC system (periplasm) (EC 3.6.3.21), encoded by SGL_RS08035 and SGL_RS07090.
- H+ [periplasm] + Manganese [periplasm] → H+ [cytosol] + Manganese [cytosol]. Manganese (Mn+2) transport in via proton symport (periplasm), encoded by SGL_RS08815 and SGL_RS08810 and SGL_RS08820.
- L-Arginine [periplasm] + ATP C10H12N5O13P3 [cytosol] + H2O [cytosol] → ADP C10H12N5O10P2 [cytosol] + L-Arginine [cytosol] + H+ [cytosol] + Phosphate [cytosol]. L-arginine transport via ABC system (periplasm) (EC 3.6.3.21), encoded by SGL_RS07090 and SGL_RS08035.
- Hydrogen [periplasm] ⇌ Hydrogen [cytosol]. Hydrogen transport diffusion (periplasm), encoded by hoxE and SGL_RS09755 and hoxU and SGL_RS09740 and SGL_RS09725.
- ATP C10H12N5O13P3 [cytosol] + H2O [cytosol] + Bicarbonate [periplasm] → ADP C10H12N5O10P2 [cytosol] + H+ [cytosol] + Bicarbonate [cytosol] + Phosphate [cytosol]. Bicarbonate transport via ABC system (periplasm), encoded by SGL_RS16565 and ntrB and SGL_RS16580 and SGL_RS16585.
- L-Alanine [periplasm] + ATP C10H12N5O13P3 [cytosol] + H2O [cytosol] → ADP C10H12N5O10P2 [cytosol] + L-Alanine [cytosol] + H+ [cytosol] + Phosphate [cytosol]. L-alanine transport via ABC system (periplasm), encoded by SGL_RS14915 and SGL_RS12165 and SGL_RS11390 and SGL_RS14000 and SGL_RS07665.
- ATP C10H12N5O13P3 [cytosol] + H2O [cytosol] + L-Proline [periplasm] → ADP C10H12N5O10P2 [cytosol] + H+ [cytosol] + Phosphate [cytosol] + L-Proline [cytosol]. L-proline transport via ABC system (periplasm), encoded by SGL_RS14915 and SGL_RS12165 and SGL_RS11390 and SGL_RS14000 and SGL_RS07665.
- ATP C10H12N5O13P3 [cytosol] + H2O [cytosol] + L-Histidine [periplasm] → ADP C10H12N5O10P2 [cytosol] + H+ [cytosol] + L-Histidine [cytosol] + Phosphate [cytosol]. L-histidine transport via ABC system (periplasm) (EC 3.6.3.21), encoded by SGL_RS14000 and SGL_RS14915 and SGL_RS12165 and SGL_RS11390 and SGL_RS07665.
- ATP C10H12N5O13P3 [cytosol] + H2O [cytosol] + L-Leucine [periplasm] → ADP C10H12N5O10P2 [cytosol] + H+ [cytosol] + L-Leucine [cytosol] + Phosphate [cytosol]. L-leucine transport via ABC system (periplasm), encoded by SGL_RS14915 and SGL_RS12165 and SGL_RS11390 and SGL_RS14000 and SGL_RS07665.

Genes: SGL_RS13045, SGL_RS09335, SGL_RS15100, SGL_RS07090, SGL_RS08035, SGL_RS10915, SGL_RS10910, SGL_RS10905, gltS, SGL_RS06595, SGL_RS05570, SGL_RS06585, SGL_RS06580, ntrB, SGL_RS05565, SGL_RS15515, SGL_RS05575, feoB, SGL_RS08525, SGL_RS16270, SGL_RS08700, SGL_RS05435, SGL_RS12475, SGL_RS12030, SGL_RS08815, SGL_RS08810, SGL_RS08820, hoxE, SGL_RS09755, hoxU, SGL_RS09740, SGL_RS09725, SGL_RS16565, SGL_RS16580, SGL_RS16585, SGL_RS14915, SGL_RS12165, SGL_RS11390, SGL_RS14000, SGL_RS07665

Subsystem: Transport, Inner Membrane